Cysteine and methionine metabolism in Bilophila sp. 4_1_30
Subsystem of 693988.0 (lanl/friendlyNets), a genome-scale metabolic model of Bilophila sp. 4_1_30. It holds 16 reactions and 26 genes.
The model file names no subsystems; reactions are grouped by the subsystem or pathway that their identifiers have in BiGG, VMH, KEGG or MetaCyc, so a group may be only a fragment of its pathway.

1. acetyl-CoA:L-serine O-acetyltransferase (rxn00423_c0), EC 2.3.1.30
   Acetyl-CoA + L-Serine -> CoA + O-Acetyl-L-serine  (cytosol)
   Genes: EGW42592.1 or EGW46124.1

2. O3-acetyl-L-serine:hydrogen-sulfide 2-amino-2-carboxyethyltransferase (rxn00649_c0), EC 2.5.1.47, 2.5.1.65
   H2S + O-Acetyl-L-serine -> Acetate + L-Cysteine  (cytosol)
   Genes: EGW42881.1

3. L-Cysteine:2-oxoglutarate aminotransferase (rxn00647_c0), EC 2.6.1.1, 2.6.1.3
   2-Oxoglutarate + L-Cysteine <-> Mercaptopyruvate + L-Glutamate  (cytosol)
   Genes: EGW43551.1 or EGW43460.1 or EGW44515.1 or EGW43269.1 or EGW42287.1 or EGW45609.1 or EGW42438.1

4. O-Succinyl-L-homoserine succinate-lyase (adding cysteine) (rxn15395_c0), EC 2.5.1.48, 4.2.99.9
   L-Cysteine + O-Succinyl-L-homoserine <-> (2R)-2-azaniumyl-4-{[(2R)-2-azaniumyl-2-carboxylatoethyl]sulfanyl}butanoate + Succinate + H+  (cytosol)
   Genes: EGW44771.1 or EGW45762.1

5. S-methyl-5'-thioadenosine:phosphate S-methyl-5-thio-alpha-D-ribosyl-transferase (rxn01022_c0), EC 2.4.2.28
   5-Methylthioadenosine + Phosphate <-> Adenine + methylthioribose-1-phosphate  (cytosol)
   Genes: EGW42949.1

6. 5-Methylthio-5-deoxy-D-ribose-1-phosphate ketol-isomerase (rxn03057_c0), EC 5.3.1.23
   methylthioribose-1-phosphate <-> methylthioribulose-1-phosphate  (cytosol)
   Genes: EGW42947.1

7. D-cysteine sulfide-lyase (deaminating; pyruvate-forming) (rxn01365_c0), EC 4.4.1.15
   D-Cysteine + H2O <-> NH3 + Pyruvate + H+ + H2S  (cytosol)
   Genes: EGW44078.1 or EGW42148.1 or EGW44682.1

8. O4-succinyl-L-homoserine:hydrogen sulfide S-(3-amino-3-carboxypropyl)transferase (rxn05957_c0), EC 2.5.1.-, 2.5.1.48
   O-Succinyl-L-homoserine + H2S -> Homocysteine + Succinate  (cytosol)
   Genes: EGW44771.1 or EGW45762.1

9. 5-Methyltetrahydropteroyltri-L-glutamate:L-homocysteine S-methyltransferase (rxn03052_c0), EC 2.1.1.14
   Homocysteine + 5-Methyltetrahydropteroyltri-L-glutamate <-> L-Methionine + Tetrahydropteroyltri-L-glutamate  (cytosol)
   Genes: EGW42390.1 or EGW42389.1

10. ATP:L-methionine S-adenosyltransferase (rxn00126_c0), EC 2.5.1.6
   H2O + ATP + L-Methionine -> Phosphate + PPi + S-Adenosyl-L-methionine + H+  (cytosol)
   Genes: EGW45275.1

11. L-methionine:oxidized-thioredoxin S-oxidoreductase (rxn06077_c0), EC 1.8.4.13, 1.8.4.14
   H2O + L-Methionine + trdox <-> L-Methionine S-oxide + trdrd  (cytosol)
   Genes: EGW43783.1 or EGW46008.1

12. O-acetyl-L-homoserine acetate-lyase (L-homocysteine forming) (rxn06078_c0)
   O-Acetyl-L-homoserine + H2S2O3 + trdrd -> Acetate + H+ + Sulfite + Homocysteine + trdox  (cytosol)
   Genes: EGW44771.1 or EGW45762.1

13. 5-Methyltetrahydrofolate:L-homocysteine S-methyltransferase (rxn00693_c0), EC 2.1.1.13
   Homocysteine + 5-Methyltetrahydrofolate <-> L-Methionine + Tetrahydrofolate  (cytosol)
   Genes: EGW45227.1 or EGW45213.1

14. S-Adenosyl-L-homocysteine hydrolase (rxn00141_c0), EC 3.3.1.1
   H2O + S-Adenosyl-homocysteine <-> Homocysteine + Adenosine  (cytosol)
   Genes: EGW45713.1

15. O-acetyl-L-homoserine:hydrogen sulfide S-(3-amino-3-carboxypropyl)transferase (rxn00952_c0), EC 2.5.1.49, 4.2.99.10
   H2S + O-Acetyl-L-homoserine -> Acetate + Homocysteine  (cytosol)
   Genes: EGW44771.1 or EGW45762.1

16. Succinyl-CoA:L-homoserine O-succinyltransferase (rxn01304_c0), EC 2.3.1.46
   Succinyl-CoA + L-Homoserine -> CoA + O-Succinyl-L-homoserine  (cytosol)
   Genes: EGW44770.1